iCre1355_auto (FarukEfe/McMasterU-iGEM-2025-Modelling): Glycolysis / Gluconeogenesis;Carbon fixation
Organism: Chlamydomonas reinhardtii
8 reactions and 12 genes.

1. phosphoglycerate kinase, flagellar, EC 2.7.2.3
   3-Phospho-D-glyceroyl phosphate + ADP <=> 3-Phospho-D-glycerate + ATP  (flagellum)

2. phosphoglycerate kinase, chloroplast, EC 2.7.2.3
   3-Phospho-D-glyceroyl phosphate + ADP <=> 3-Phospho-D-glycerate + ATP  (chloroplast)
   Genes: Cre11.g467770.t1.1

3. phosphoglycerate kinase, EC 2.7.2.3
   3-Phospho-D-glycerate + ATP <=> 3-Phospho-D-glyceroyl phosphate + ADP  (cytosol)
   Genes: Cre07.g354250.t1.2

4. phosphoglycerate kinase, mitochondrial, EC 2.7.2.3
   3-Phospho-D-glyceroyl phosphate + ADP <=> 3-Phospho-D-glycerate + ATP  (mitochondria)

5. triosephosphate isomerase, EC 5.3.1.1
   Dihydroxyacetone phosphate <=> D-glyceraldehyde 3-phosphate  (chloroplast)
   Genes: Cre01.g029300.t1.2

6. pyruvate kinase, EC 2.7.1.40
   ADP + H+ + Phosphoenolpyruvate => ATP + Pyruvate  (cytosol)
   Genes: Cre12.g533550.t1.1 or Cre06.g280950.t1.2 or Cre10.g426292.t1.1 or Cre05.g234700.t1.1 or Cre03.g144847.t1.1 or Cre02.g147900.t1.1 or Cre02.g147900.t2.1 or Cre02.g147900.t3.1 or Cre02.g147900.t4.1

7. pyruvate kinase, flagellar, EC 2.7.1.40
   ADP + H+ + Phosphoenolpyruvate => ATP + Pyruvate  (flagellum)
   Genes: Cre12.g533550.t1.1 or Cre10.g426292.t1.1 or Cre05.g234700.t1.1 or Cre03.g144847.t1.1 or Cre02.g147900.t1.1 or Cre02.g147900.t2.1 or Cre02.g147900.t3.1 or Cre02.g147900.t4.1

8. pyruvate kinase, mitochondrial, EC 2.7.1.40
   ADP + H+ + Phosphoenolpyruvate => ATP + Pyruvate  (mitochondria)
   Genes: Cre12.g533550.t1.1 or Cre10.g426292.t1.1 or Cre05.g234700.t1.1 or Cre03.g144847.t1.1 or Cre02.g147900.t1.1 or Cre02.g147900.t2.1 or Cre02.g147900.t3.1 or Cre02.g147900.t4.1